Beta oxidation of branched-chain fatty acids (mitochondrial) in Homo sapiens
Subsystem of model_modified (SysBioChalmers/EnzymeConstrained_humanModels), a genome-scale metabolic model of Homo sapiens. It holds 13 reactions and 9 genes.

1. Medium-Chain Acyl Coenzyme A Dehydrogenase, EC 1.3.8.7, 1.3.8.8
   4(R),8-dimethyl-nonanoyl-CoA + FAD -> 4(R),8-dimethyl-trans-2-nonenoyl-CoA + FADH2  (mitochondria)
   Genes: ACADM
   Evidence: PMID 10407780, 9819701, 9469587

2. HMR_3523, EC 4.2.1.17
   4(R),8-dimethyl-trans-2-nonenoyl-CoA + H2O -> 3(S)-hydroxy-4(R),8-dimethyl-nonanoyl-CoA  (mitochondria)
   Genes: HADHA and EHHADH and ECHS1
   Evidence: PMID 10407780, 9819701, 9469587

3. HMR_3524, EC 1.1.1.35, 1.1.1.211
   3(S)-hydroxy-4(R),8-dimethyl-nonanoyl-CoA + NAD+ -> 3-oxo-4(R),8-dimethyl-nonanoyl-CoA + H+ + NADH  (mitochondria)
   Genes: HSD17B10 and HADHA and HADH
   Evidence: PMID 10407780, 9819701, 9469587

4. HMR_3525, EC 2.3.1.16, 1.1.1.211
   3-oxo-4(R),8-dimethyl-nonanoyl-CoA + CoA -> 2(R),6-dimethyl-heptanoyl-CoA + acetyl-CoA  (mitochondria)
   Genes: HADHA and HADHB and ACAA2
   Evidence: PMID 10407780, 9819701, 9469587

5. HMR_3526, EC 5.1.99.4
   2(R),6-dimethyl-heptanoyl-CoA -> 2(S),6-dimethyl-heptanoyl-CoA  (mitochondria)
   Genes: AMACR
   Evidence: PMID 10407780, 9819701, 9469587

6. HMR_3527, EC 1.3.8.7, 1.3.8.8
   2(S),6-dimethyl-heptanoyl-CoA + FAD -> 2,6-dimethyl-trans-2-heptenoyl-CoA + FADH2  (mitochondria)
   Genes: ACADM
   Evidence: PMID 10407780, 9819701, 9469587

7. HMR_3528, EC 4.2.1.17
   2,6-dimethyl-trans-2-heptenoyl-CoA + H2O -> 3(S)-hydroxy-2(S),6-dimethyl-heptanoyl-CoA  (mitochondria)
   Genes: HADHA and EHHADH and ECHS1
   Evidence: PMID 9469587, 10407780, 9819701

8. HMR_3529, EC 1.1.1.35, 1.1.1.211
   3(S)-hydroxy-2(S),6-dimethyl-heptanoyl-CoA + NAD+ -> 3-oxo-(2S)-methylisocapryloyl-CoA + H+ + NADH  (mitochondria)
   Genes: HSD17B10 and HADHA and HADH
   Evidence: PMID 10407780, 9819701, 9469587

9. HMR_3530, EC 2.3.1.16, 1.1.1.211
   3-oxo-(2S)-methylisocapryloyl-CoA + CoA -> 4-methyl-pentanoyl-CoA + propanoyl-CoA  (mitochondria)
   Genes: HADHA and HADHB and ACAA2
   Evidence: PMID 10407780, 9819701, 9469587

10. HMR_3531, EC 1.3.8.7, 1.3.8.8
   4-methyl-pentanoyl-CoA + FAD -> 4-methyl-trans-2-pentenoyl-CoA + FADH2  (mitochondria)
   Genes: ACADM
   Evidence: PMID 9469587, 9819701, 10407780

11. HMR_3532, EC 4.2.1.17
   4-methyl-trans-2-pentenoyl-CoA + H2O -> 3(S)-hydroxy-4-methyl-pentanoyl-CoA  (mitochondria)
   Genes: HADHA and EHHADH and ECHS1
   Evidence: PMID 10407780, 9819701, 9469587

12. HMR_3533, EC 1.1.1.35, 1.1.1.211
   3(S)-hydroxy-4-methyl-pentanoyl-CoA + NAD+ -> 3-oxo-4-methyl-pentanoyl-CoA + H+ + NADH  (mitochondria)
   Genes: HSD17B10 and HADHA and HADH
   Evidence: PMID 10407780, 9819701, 9469587

13. HMR_3534, EC 2.3.1.16, 1.1.1.211
   3-oxo-4-methyl-pentanoyl-CoA + CoA -> acetyl-CoA + isobutyryl-CoA  (mitochondria)
   Genes: HADHA and HADHB and ACAA2
   Evidence: PMID 10407780, 9819701, 9469587

Genes: ACADM, HADHA, EHHADH, ECHS1, HSD17B10, HADH, HADHB, ACAA2, AMACR